One subsystem of AGORA2 Enterococcus faecalis B1586, a genome-scale metabolic model of Enterococcus faecalis B1586, version 2.01: 4 reactions and 4 genes.

- Acetoacetate + ATP + Coenzyme A -> Acetoacetyl-CoA + AMP + Diphosphate in the cytosol. Acetoacetyl Coenzyme A:Acetate Coa-Transferase (EC 6.2.1.16), encoded by S99_RS11545 and unknown gene. Rhea 16120; KEGG R01357; MetaNetX MNXR95136.
- 2-Oxobutanoate + Coenzyme A -> Formate + Propanoyl-CoA in the cytosol. 2-Oxobutanoate formate lyase (EC 2.3.1.54), encoded by S99_RS17265. MetaNetX MNXR3938.
- hydrogenphosphate + Propanoyl-CoA -> Coenzyme A + Propanoyl phosphate in the cytosol. Phosphate acetyltransferase (EC 2.3.1.8), encoded by S99_RS13965. MetaNetX MNXR4501.
- ADP + Propanoyl phosphate <-> ATP + Propionate in the cytosol. Propionate kinase (EC 2.7.2.1), encoded by S99_RS18995. MetaNetX MNXR4375.

Genes: S99_RS11545, S99_RS17265, S99_RS18995, S99_RS13965

Subsystem: Propanoate metabolism